One subsystem of 2702.484 (emmamglass/bacterialvaginosis_interactions), a genome-scale metabolic model of Gardnerella vaginalis: 4 reactions and 4 genes.
The model file names no subsystems; reactions are grouped by the subsystem or pathway that their identifiers have in BiGG, VMH, KEGG or MetaCyc, so a group may be only a fragment of its pathway.
Gene identifiers with a prefix, such as fsl:EJO69_03760, appear to be sequence matches in KEGG and can belong to other species.

reaction | equation | compartment | EC | gene rule | PMID
D-Mannose 6-phosphate 1,6-phosphomutase | D-Mannose1-phosphate ⇌ D-mannose-6-phosphate | cytosol | 5.4.2.8 | fsl:EJO69_03760 | -
D-Fructose 1-phosphate D-glyceraldehyde-3-phosphate-lyase | D-fructose-1-phosphate ⇌ D-Glyceraldehyde + Glycerone-phosphate | cytosol | 4.1.2.13 | gva:HMPREF0424_0114 | -
Protein-N(pai)-phosphohistidine:sugar N(pai)-phosphotransferase | D-Mannitol + Protein N-pros-phosphohistidine ⇌ 1-O-phosphonato-D-mannitol + Protein histidine | cytosol | 2.7.1.69 | dat:HRM2_08670 | -
ATP:D-fructose 6-phosphotransferase | ATP + D-Fructose ⇌ ADP + H+ + 6-O-phosphonato-beta-D-fructofuranose | cytosol | 2.7.1.1, 2.7.1.4 | gva:HMPREF0424_0462 | -

Genes: fsl:EJO69_03760, gva:HMPREF0424_0114, dat:HRM2_08670, gva:HMPREF0424_0462

Subsystem: Fructose and mannose metabolism